De Novo Triacylglycerol Biosynthesis TG(20:1(11Z)/16:1(9Z)/20:3(5Z,8Z,11Z)) (SMP0155374)

Organism: Bos taurus
Category: Metabolite Pathway / Metabolic
Propagated by homology from SMP0022694

Summary:
A triglyceride (TG, triacylglycerol, TAG, or triacylglyceride) is an ester derived from glycerol and three fatty acids. Triglycerides are the main constituents of body fat in humans and other animals, as well as vegetable fat. They are also present in the blood to enable the bidirectional transference of adipose fat and blood glucose from the liver, and are a major component of human skin oils. (Wikipedia) De novo biosynthesis of triglycerides is also known as the phosphatidic acid pathway, and it is mainly associated with the liver and adipose tissue. All membrane-localized enzymes are coloured dark green in the image. First, dihydroxyacetone phosphate (or glycerone phosphate) from glycolysis is used by the cytosolic enzyme glycerol-3-phosphate dehydrogenase [NAD(+)] to synthesize sn-glycerol 3-phosphate. Second, the mitochondrial outer membrane enzyme glycerol-3-phosphate acyltransferase esterifies an acyl-group to the sn-1 position of sn-glycerol 3-phosphate to form 1-acyl-sn-glycerol 3-phosphate (lysophosphatidic acid or LPA). The next three steps are localized to the endoplasmic reticulum membrane. The enzyme 1-acyl-sn-glycerol-3-phosphate acyltransferase converts LPA into phosphatidic acid (1,2-diacyl-sn-glycerol 3-phosphate) by esterifying an acyl-group to the sn-2 position of the glycerol backbone. Next, magnesium-dependent phosphatidate phosphatase catalyzes the conversion of phosphatidic acid into diacylglycerol. Last, the enzyme diacylglycerol O-acyltransferase synthesizes triacylglycerol from diacylglycerol and a fatty acyl-CoA.

Reactions among these elements:
1. Dihydroxyacetone phosphate + NADH => Glycerol 3-phosphate + NAD; enzyme: Glycerol-3-phosphate dehydrogenase [NAD(+)], cytoplasmic (GPD1)
2. Gondoyl-CoA + Glycerol 3-phosphate => Coenzyme A + LysoPA(20:1(11Z)/0:0); enzyme: Glycerol-3-phosphate acyltransferase (GNPAT)
3. LysoPA(20:1(11Z)/0:0) + Palmitoleyl-CoA => Coenzyme A + PA(20:1(11Z)/16:1(9Z)); enzyme: 1-Acyl-sn-glycerol-3-phosphate acyltransferase
4. PA(20:1(11Z)/16:1(9Z)) + Water => DG(20:1(11Z)/16:1(9Z)/0:0) + Phosphate; enzyme: Phosphatidate phosphatase
5. DG(20:1(11Z)/16:1(9Z)/0:0) + Meadoyl-CoA => TG(20:1(11Z)/16:1(9Z)/20:3(5Z,8Z,11Z)) + Coenzyme A; enzyme: Diacylglycerol O-acyltransferase

Proteins:
Glycerol-3-phosphate dehydrogenase [NAD(+)], cytoplasmic (GPD1, Q5EA88)

Metabolites:
Coenzyme A; DG(20:1(11Z)/16:1(9Z)/0:0); Dihydroxyacetone phosphate; Glycerol 3-phosphate; Gondoyl-CoA; Hydrogen Ion; LysoPA(20:1(11Z)/0:0); Meadoyl-CoA; NAD; NADH; PA(20:1(11Z)/16:1(9Z)); Palmitoleyl-CoA; Phosphate; TG(20:1(11Z)/16:1(9Z)/20:3(5Z,8Z,11Z)); Water

References:
PMID 16305752, PMID 16276094, PMID 11860120, PMID 19393038, PMID 11827942, PMID 12077321